Lipids in an organism or community that the file does not name
Subsystem of SRR9222049.asm1 (Gibbons-Lab/2021_microbiome_course_data), a genome-scale metabolic model of an organism or community that the file does not name. It holds 4 reactions and 6 genes.
The model file names no subsystems; reactions are grouped by the subsystem or pathway that their identifiers have in BiGG, VMH, KEGG or MetaCyc, so a group may be only a fragment of its pathway.

- 2 2-Methylbutanoyl-CoA + O2 → 2 Trans-2-Methylbut-2-enoyl-CoA + 2 H2O in the cytosol. Acyl CoA dehydrogenase  2 methylbutnoyl CoA (EC 1.3.99.2), no gene assigned.
- S 3 Hydroxybutyryl CoA ⇌ Crotonoyl-CoA + H2O in the cytosol. 3 hydroxyacyl CoA dehydratase  3 hydroxybutanoyl CoA (EC 4.2.1.150, 4.2.1.17, 4.2.1.55), encoded by k141_8_2.
- (S)-3-Hydroxydodecanoyl-CoA ⇌ H2O + Trans Dodec 2 enoyl CoA in the cytosol. 3 hydroxyacyl CoA dehydratase  3 hydroxydodecanoyl CoA (EC 4.2.1.17, 4.2.1.74), encoded by k141_8_2.
- Acetyl-CoA + 17 H+ + 6 Malonyl CoA + 12 NADPH → 6 CO2 + 7 CoA + 5 H2O + 12 NADP+ + Tetradecanoate (n-C14:0) in the cytosol. B-ketoacyl synthetase (n-C14:0) (EC 2.3.1.41), encoded by (k141_8_4 and k141_8_7 and k141_8_8 and k141_8_9) or (k141_8_11 and k141_8_4 and k141_8_7 and k141_8_8 and k141_8_9).

Genes: k141_8_2, k141_8_4, k141_8_7, k141_8_8, k141_8_9, k141_8_11